phosphatidylcholine biosynthesis II in an organism or community that the file does not name
Subsystem of filtered-Reactions.tbl (DriesClose/Validation-PaRMMoSaHN), a genome-scale metabolic model of an organism or community that the file does not name. It holds 7 reactions and 2 genes.

reaction | equation | compartment | EC | gene rule | PMID
CDP-choline:1,2-diacyl-sn-glycerol cholinephosphotransferase | CDPcholine + 1,2-Diacyl-sn-glycerol -> H+ + CMP + Lecithin | cytosol | 2.7.8.2, 2.7.8.16 | MAHDIM_10180 | -
CDP-choline:1-alkyl-2-acetylglycerol cholinephosphotransferase | CDPcholine + 1-Alkyl-2-acetyl-sn-glycerol <-> H+ + CMP + 2-Acetyl-1-alkyl-sn-glycero-3-phosphocholine | cytosol | 2.7.8.2, 2.7.8.16 | MAHDIM_10180 | -
CMP-N-trimethyl-2-aminoethylphosphonate:1,2-diacylglycerol cholinephosphotransferase | 1,2-Diacyl-sn-glycerol + CMP-2-trimethylaminoethylphosphonate <-> H+ + CMP + Diacylglyceryl-2-trimethylaminoethylphosphonate | cytosol | 2.7.8.2, 2.7.8.16 | MAHDIM_10180 | -
rxn07266 | CDPcholine + 1-Alkyl-2-acylglycerol <-> H+ + CMP + 1-Radyl-2-acyl-sn-glycero-3-phosphocholine | cytosol | 2.7.8.2, 2.7.8.16 | MAHDIM_10180 | -
S-Adenosyl-L-methionine:ethanolamine-phosphate N-methyltransferase | S-Adenosyl-L-methionine + Phosphoethanolamine <-> H+ + S-Adenosyl-homocysteine + N-Methylethanolamine phosphate | cytosol | 2.1.1.103 | MAHDIM_05710 | -
S-Adenosyl-L-methionine:phosphodimethylethanolamine N-methyltransferase | H+ + S-Adenosyl-homocysteine + Phosphocholine -> S-Adenosyl-L-methionine + Phosphodimethylethanolamine | cytosol | 2.1.1.103 | MAHDIM_05710 | -
S-Adenosyl-L-methionine:methylethanolamine phosphate N-methyltransferase | S-Adenosyl-L-methionine + N-Methylethanolamine phosphate -> H+ + S-Adenosyl-homocysteine + Phosphodimethylethanolamine | cytosol | 2.1.1.103 | MAHDIM_05710 | -